One subsystem of KBase model GCF_000175095.2, a genome-scale metabolic model of Nitrosomonas sp. AL212: 7 reactions and 6 genes.
The model file names no subsystems; reactions are grouped by the subsystem or pathway that their identifiers have in BiGG, VMH, KEGG or MetaCyc, so a group may be only a fragment of its pathway.

1. phosphate:oxaloacetate carboxy-lyase (adding phosphate;phosphoenolpyruvate-forming), EC 4.1.1.31
   Phosphate + Oxaloacetate + H+ ⇌ H2O + CO2 + Phosphoenolpyruvate  (cytosol)
   Genes: NAL212_RS01415
   KEGG R00345

2. (S)-malate:NAD+ oxidoreductase (decarboxylating), EC 1.1.1.38, 1.1.1.39
   NAD + L-Malate → NADH + CO2 + Pyruvate  (cytosol)
   Genes: NAL212_RS10225
   KEGG R00214

3. (R)-Lactate:ferricytochrome-c 2-oxidoreductase, EC 1.1.2.4
   2 Cytochrome c3+ + D-Lactate ⇌ Pyruvate + 2 H+ + 2 Cytochrome c2+  (cytosol)
   Genes: NAL212_RS12475
   KEGG R00197

4. ATP:pyruvate,water phosphotransferase, EC 2.7.9.2
   H2O + ATP + Pyruvate → Phosphate + AMP + Phosphoenolpyruvate + 3 H+  (cytosol)
   Genes: NAL212_RS13720
   KEGG R00199

5. (R)-Lactate:NAD+ oxidoreductase, EC 1.1.1.28
   NAD + D-Lactate ⇌ NADH + Pyruvate + H+  (cytosol)
   Genes: NAL212_RS12475
   KEGG R00704

6. (R)-S-Lactoylglutathione hydrolase, EC 3.1.2.6
   H2O + (R)-S-Lactoylglutathione → GSH + H+ + D-Lactate  (cytosol)
   Genes: NAL212_RS13035
   KEGG R01736

7. (R)-S-Lactoylglutathione methylglyoxal-lyase (isomerizing), EC 4.4.1.5
   (R)-S-Lactoylglutathione ⇌ GSH + 2-Oxopropanal  (cytosol)
   Genes: NAL212_RS01920
   KEGG R02530

Genes: NAL212_RS12475, NAL212_RS13720, NAL212_RS01415, NAL212_RS10225, NAL212_RS13035, NAL212_RS01920

Subsystem: Pyruvate metabolism